One subsystem of Path2Models BMID000000141238, a genome-scale metabolic model of Bacillus cereus subsp. cytotoxis (strain NVH 391-98): 22 reactions and 26 genes.
The model assigns no subsystems; reactions are grouped by the KEGG pathway of their KEGG reaction, so a group may be only a fragment of its pathway. Arrows are two-way because the pipeline did not curate directions.

- beta-D-fructofuranose 6-phosphate(2-) <-> alpha-D-glucose 6-phosphate(2-) in the intracellular. alpha-D-Glucose 6-phosphate ketol-isomerase (EC 5.3.1.9), encoded by BCER98_RS17760 [Bcer98_3509] or MetaCyc_GH2A_3643_MONOMER.
- alpha-D-glucose 6-phosphate(2-) <-> alpha-D-glucose 1-phosphate(2-) in the intracellular. alpha-D-Glucose 1-phosphate 1,6-phosphomutase (EC 5.4.2.10, 5.4.2.2, 5.4.2.5, 5.4.2.6, 5.4.2.8), encoded by BCER98_RS17860 [Bcer98_3530] or MetaCyc_GH2A_3664_MONOMER.
- H(+) + diphosphate(3-) + UDP-D-glucose(2-) <-> H(+) + UTP (3-) + alpha-D-glucose 1-phosphate(2-) in the intracellular. UTP:alpha-D-glucose-1-phosphate uridylyltransferase (EC 2.7.7.9), encoded by BCER98_RS10605 [Bcer98_2075] or galU [Bcer98_3529].
- H(+) + diphosphate(3-) + CDP-D-glucose(2-) <-> H(+) + CTP(3-) + alpha-D-glucose 1-phosphate(2-) in the intracellular. CTP:alpha-D-glucose-1-phosphate cytidylyltransferase (EC 2.7.7.33), encoded by rfbF [Bcer98_0778] or MetaCyc_GH2A_889_MONOMER.
- H(+) + ATP + alpha-D-glucose 1-phosphate(2-) <-> diphosphate(3-) + ADP-D-glucose in the intracellular. ATP:alpha-D-glucose-1-phosphate adenylyltransferase (EC 2.7.7.27), encoded by BCER98_RS17600 [Bcer98_3502] or BCER98_RS17605 [Bcer98_3503] or MetaCyc_GH2A_3612_MONOMER or MetaCyc_GH2A_3611_MONOMER.
- linear maltodextrin + ADP <-> ADP-D-glucose + linear maltodextrin in the intracellular. ADP-glucose:1,4-alpha-D-glucan 4-alpha-D-glucosyltransferase (EC 2.4.1.21), encoded by glgA [Bcer98_3501].
- linear maltodextrin <-> starch in the intracellular. 1,4-alpha-D-Glucan:1,4-alpha-D-glucan 6-alpha-D-(1,4-alpha-D-glucano)-transferase (EC 2.4.1.18), encoded by glgB [Bcer98_3504].
- linear maltodextrin + alpha-D-glucose 1-phosphate(2-) <-> starch + phosphate in the intracellular. 1,4-alpha-D-Glucan:orthophosphate alpha-D-glucosyltransferase (EC 2.4.1.1), encoded by BCER98_RS17590 [Bcer98_3500].
- starch + H2O <-> starch + alpha-D-glucose in the intracellular. 1,4-alpha-D-Glucan glucohydrolase (EC 3.2.1.10, 3.2.1.3), encoded by BCER98_RS13740 [Bcer98_2716].
- H(+) + alpha-D-glucose 6-phosphate(2-) + ADP <-> ATP + alpha-D-glucose in the intracellular. ATP:alpha-D-glucose 6-phosphotransferase (EC 2.7.1.1, 2.7.1.2), encoded by glcK [Bcer98_2991].
- sucrose + H2O <-> beta-D-fructofuranose + alpha-D-glucose in the intracellular. sucrose alpha-glucohydrolase (EC 3.2.1.20, 3.2.1.21, 3.2.1.22, 3.2.1.26, 3.2.1.48), encoded by BCER98_RS02085 [Bcer98_0354].
- maltose + H2O <-> 2 alpha-D-glucose in the intracellular. maltose glucohydrolase (EC 3.2.1.20), encoded by BCER98_RS02085 [Bcer98_0354].
- H2O + isomaltose <-> D-glucopyranose + alpha-D-glucose in the intracellular. Isomaltose 6-alpha-D-glucanohydrolase (EC 3.2.1.10, 3.2.1.21), encoded by BCER98_RS13740 [Bcer98_2716].
- H2O + alpha-D-glucose 6-phosphate(2-) <-> phosphate + alpha-D-glucose in the intracellular. alpha-D-Glucose 6-phosphate phosphohydrolase (EC 3.1.3.9), encoded by glcK [Bcer98_2991].
- maltose <-> D-glucopyranose + linear maltodextrin in the intracellular. 1,4-alpha-D-Glucan:1,4-alpha-D-glucan 4-alpha-D-glycosyltransferase (EC 2.4.1.25), encoded by BCER98_RS02085 [Bcer98_0354].
- H(+) + ADP + beta-D-fructofuranose 6-phosphate(2-) <-> beta-D-fructofuranose + ATP in the intracellular. ATP:D-fructose 6-phosphotransferase (EC 2.7.1.1, 2.7.1.4), encoded by MetaCyc_GH2A_3099_MONOMER.
- H2O + UDP-D-glucose(2-) + 2 NAD(+) <-> 3 H(+) + 2 NADH(2-) + UDP-alpha-D-glucuronate(3-) in the intracellular. UDP-glucose:NAD+ 6-oxidoreductase (EC 1.1.1.22), encoded by BCER98_RS10610 [Bcer98_2076] or MetaCyc_GH2A_2265_MONOMER or MetaCyc_GH2A_499_MONOMER or MetaCyc_GH2A_2187_MONOMER.
- 2 H(+) + Sucrose 6-phosphate + Protein histidine <-> sucrose + Protein N(pi)-phospho-L-histidine in the intracellular. protein-Npi-phospho-L-histidine:sugar phosphotransferase (EC 2.7.1.69), encoded by BCER98_RS03825 [Bcer98_0671].
- 2 H(+) + alpha,alpha-trehalose 6-phosphate(2-) + Protein histidine <-> alpha,alpha-trehalose + Protein N(pi)-phospho-L-histidine in the intracellular. R02780 (EC 2.7.1.69), encoded by BCER98_RS19360 [Bcer98_3841].
- 2 H(+) + maltose 6'-phosphate(2-) + Protein histidine <-> maltose + Protein N(pi)-phospho-L-histidine in the intracellular. Protein-N(pai)-phosphohistidine:sugar N(pai)-phosphotransferase (EC 2.7.1.69), encoded by BCER98_RS19360 [Bcer98_3841].
- beta-D-glucose 1-phosphate(2-) <-> beta-D-glucose 6-phosphate(2-) in the intracellular. beta-D-Glucose 1-phosphate 1,6-phosphomutase (EC 5.4.2.6), no gene assigned.
- H2O + Cellulose <-> cellobiose + Cellulose in the intracellular. 1,4-(1,3;1,4)-beta-D-Glucan 4-glucanohydrolase (EC 3.2.1.4, 3.2.1.91), encoded by BCER98_RS16420 [Bcer98_3257].

Genes: BCER98_RS17760, MetaCyc_GH2A_3643_MONOMER, BCER98_RS17860, MetaCyc_GH2A_3664_MONOMER, glcK, BCER98_RS10605, galU, BCER98_RS10610, MetaCyc_GH2A_2265_MONOMER, MetaCyc_GH2A_499_MONOMER, MetaCyc_GH2A_2187_MONOMER, BCER98_RS02085, BCER98_RS16420, BCER98_RS03825, rfbF, MetaCyc_GH2A_889_MONOMER, BCER98_RS17600, BCER98_RS17605, MetaCyc_GH2A_3612_MONOMER, MetaCyc_GH2A_3611_MONOMER, glgB, BCER98_RS17590, glgA, BCER98_RS13740, BCER98_RS19360, MetaCyc_GH2A_3099_MONOMER

Subsystem: Starch and sucrose metabolism